# Tryptophan metabolism - Mycobacterium tuberculosis CCDC5180
KEGG pathway mtl00380
Organism: Mycobacterium tuberculosis CCDC5180 (Prokaryotes > Bacteria > Actinomycetota > Mycobacterium)
Projected from a reference pathway through KEGG orthologs, so not all of it need apply to this organism.
Class: Metabolism > Amino acid metabolism

## Reactions
3-Hydroxyanthranilate => Cinnavalininate. 2 3-Hydroxyanthranilate + 4 Oxygen <=> Cinnavalininate + 2 Superoxide + 2 Hydrogen peroxide + 2 H+ (R02670, EC 1.11.1.21). Catalysed by catalase-peroxidase: CCDC5180_1741.
Indole-3-acetaldehyde => Indole-3-acetate. Indole-3-acetaldehyde + NAD+ + H2O <=> Indole-3-acetate + NADH + H+ (R02678, EC 1.2.1.3). Catalysed by aldehyde dehydrogenase (NAD+): CCDC5180_0206, CCDC5180_0132, CCDC5180_0702.
(Indol-3-yl)acetamide => Indole-3-acetate. (Indol-3-yl)acetamide + H2O <=> Indole-3-acetate + Ammonia (R03096, EC 3.5.1.4). Catalysed by amidase: CCDC5180_1159, CCDC5180_2157, CCDC5180_2890, CCDC5180_2615, CCDC5180_3076.
3-Hydroxykynurenamine => 4,8-Dihydroxyquinoline. 3-Hydroxykynurenamine + Oxygen <=> 4,8-Dihydroxyquinoline + Ammonia + Hydrogen peroxide (R04907, EC 1.4.3.4). Catalysed by monoamine oxidase: CCDC5180_2886.
2-Oxoadipate => Glutaryl-CoA. 2-Oxoadipate + CoA + NAD+ <=> Glutaryl-CoA + CO2 + NADH + H+ (R01933, EC 1.2.1.-). Catalysed by dihydrolipoyl dehydrogenase: CCDC5180_0427.
Glutaryl-CoA => Crotonoyl-CoA. Glutaryl-CoA + Electron-transferring flavoprotein <=> Crotonoyl-CoA + Reduced electron-transferring flavoprotein + CO2 (R02488, EC 1.3.8.6). Catalysed by glutaryl-CoA dehydrogenase: CCDC5180_0370.
Crotonoyl-CoA => (S)-3-Hydroxybutanoyl-CoA. (S)-3-Hydroxybutanoyl-CoA <=> Crotonoyl-CoA + H2O (R03026, EC 4.2.1.17). Catalysed by enoyl-CoA hydratase: CCDC5180_0980, CCDC5180_2263, CCDC5180_1360, CCDC5180_2761; 3-hydroxyacyl-CoA dehydrogenase / enoyl-CoA hydratase / 3-hydroxybutyryl-CoA epimerase: CCDC5180_0788.
(S)-3-Hydroxybutanoyl-CoA => Acetoacetyl-CoA. (S)-3-Hydroxybutanoyl-CoA + NAD+ <=> Acetoacetyl-CoA + NADH + H+ (R01975, EC 1.1.1.35). Catalysed by 3-hydroxyacyl-CoA dehydrogenase / enoyl-CoA hydratase / 3-hydroxybutyryl-CoA epimerase: CCDC5180_0788.
Acetoacetyl-CoA => Acetyl-CoA. 2 Acetyl-CoA <=> CoA + Acetoacetyl-CoA (R00238, EC 2.3.1.9). Catalysed by acetyl-CoA C-acetyltransferase: CCDC5180_0225, CCDC5180_1702, CCDC5180_0836, CCDC5180_1217, CCDC5180_0984, CCDC5180_0787, CCDC5180_3216, CCDC5180_3239, CCDC5180_3249.
5-Hydroxykynurenamine => 4,6-Dihydroxyquinoline. 5-Hydroxykynurenamine + H2O + Oxygen <=> 4,6-Dihydroxyquinoline + Ammonia + Hydrogen peroxide + H2O (R04908, EC 1.4.3.4). Catalysed by monoamine oxidase: CCDC5180_2886.
Serotonin => 5-Hydroxyindoleacetaldehyde. Serotonin + H2O + Oxygen <=> 5-Hydroxyindoleacetaldehyde + Ammonia + Hydrogen peroxide (R02908, EC 1.4.3.4). Catalysed by monoamine oxidase: CCDC5180_2886.
5-Hydroxyindoleacetaldehyde => 5-Hydroxyindoleacetate. 5-Hydroxyindoleacetaldehyde + NAD+ + H2O <=> 5-Hydroxyindoleacetate + H+ + NADH (R04903, EC 1.2.1.3). Catalysed by aldehyde dehydrogenase (NAD+): CCDC5180_0206, CCDC5180_0132, CCDC5180_0702.
Tryptamine => Indole-3-acetaldehyde. Tryptamine + H2O + Oxygen <=> Indole-3-acetaldehyde + Ammonia + Hydrogen peroxide (R02173, EC 1.4.3.4). Catalysed by monoamine oxidase: CCDC5180_2886.
